Pathway: Microbial metabolism in diverse environments - Rhizobium tropici (part 3 of 3)
KEGG pathway rtr01120
Organism: Rhizobium tropici (Prokaryotes > Bacteria > Alphaproteobacteria > Rhizobium)
Projected from a reference pathway through KEGG orthologs, so not all of it need apply to this organism.

Further reactions
  Ethanol <=> Acetaldehyde. Ethanol + NADP+ <=> Acetaldehyde + NADPH + H+ (R00746, EC 1.1.1.2). Catalysed by alcohol dehydrogenase (NADP+): RTCIAT899_CH10905.
  Ethanol <=> Acetaldehyde. Ethanol + NAD+ <=> Acetaldehyde + NADH + H+ (R00754, EC 1.1.1.1). Catalysed by alcohol dehydrogenase: RTCIAT899_CH05160, RTCIAT899_PB00810; S-(hydroxymethyl)glutathione dehydrogenase / alcohol dehydrogenase: RTCIAT899_CH09520, RTCIAT899_PC05295; alcohol dehydrogenase, propanol-preferring: RTCIAT899_CH05160, RTCIAT899_PC08675.
  D-Fructose 1-phosphate <=> Glycerone phosphate. D-Fructose 1-phosphate <=> Glycerone phosphate + D-Glyceraldehyde (R02568, EC 4.1.2.13). Catalysed by fructose-bisphosphate aldolase, class I: RTCIAT899_PC02930.
  alpha-D-Glucose <=> beta-D-Glucose (R01602, EC 5.1.3.3). Catalysed by aldose 1-epimerase: RTCIAT899_CH17890.
  D-Glucono-1,5-lactone <=> D-Gluconic acid. D-Glucono-1,5-lactone + H2O <=> D-Gluconic acid (R01519, EC 3.1.1.17). Catalysed by gluconolactonase: RTCIAT899_CH03145, RTCIAT899_PC05420, RTCIAT899_PC05735.
  beta-D-Glucose <=> beta-D-Glucose 6-phosphate. ATP + beta-D-Glucose <=> ADP + beta-D-Glucose 6-phosphate (R01600, EC 2.7.1.2). Catalysed by glucokinase: glk (RTCIAT899_CH01090); glucokinase: RTCIAT899_PC01890.
  beta-D-Glucose <=> beta-D-Glucose 6-phosphate. Polyphosphate + beta-D-Glucose <=> Polyphosphate + beta-D-Glucose 6-phosphate (R02187, EC 2.7.1.63). Catalysed by polyphosphate glucokinase: RTCIAT899_PC09140.
  alpha-D-Glucose <=> alpha-D-Glucose 6-phosphate. ATP + alpha-D-Glucose <=> ADP + alpha-D-Glucose 6-phosphate (R01786, EC 2.7.1.2). Catalysed by glucokinase: glk; glucokinase: RTCIAT899_PC01890.
  alpha-D-Glucose <=> alpha-D-Glucose 6-phosphate. Polyphosphate + alpha-D-Glucose <=> Polyphosphate + alpha-D-Glucose 6-phosphate (R02189, EC 2.7.1.63). Catalysed by polyphosphate glucokinase: RTCIAT899_PC09140.
  D-Glucose 1-phosphate <=> alpha-D-Glucose 6-phosphate (R00959, EC 5.4.2.2). Catalysed by phosphoglucomutase: pgm (RTCIAT899_CH15310).
  myo-Inositol <=> 2,4,6/3,5-Pentahydroxycyclohexanone. myo-Inositol + NAD+ <=> 2,4,6/3,5-Pentahydroxycyclohexanone + NADH + H+ (R01183, EC 1.1.1.18). Catalysed by myo-inositol 2-dehydrogenase / D-chiro-inositol 1-dehydrogenase: RTCIAT899_CH13400.
  2,4,6/3,5-Pentahydroxycyclohexanone <=> 3D-3,5/4-Trihydroxycyclohexane-1,2-dione. 2,4,6/3,5-Pentahydroxycyclohexanone <=> 3D-3,5/4-Trihydroxycyclohexane-1,2-dione + H2O (R02782, EC 4.2.1.44). Catalysed by inosose dehydratase: iolE (RTCIAT899_CH05705), RTCIAT899_PC01915.
  3D-3,5/4-Trihydroxycyclohexane-1,2-dione <=> 5-Deoxy-D-glucuronate. 3D-3,5/4-Trihydroxycyclohexane-1,2-dione + H2O <=> 5-Deoxy-D-glucuronate (R08603, EC 3.7.1.22). Catalysed by 3D-(3,5/4)-trihydroxycyclohexane-1,2-dione acylhydrolase (decyclizing): iolD (RTCIAT899_CH05710).
  5-Deoxy-D-glucuronate <=> 2-Deoxy-5-keto-D-gluconic acid (R08503, EC 5.3.1.30). Catalysed by 5-deoxy-glucuronate isomerase: iolB (RTCIAT899_CH05700).
  2-Deoxy-5-keto-D-gluconic acid <=> 2-Deoxy-5-keto-D-gluconic acid 6-phosphate. 2-Deoxy-5-keto-D-gluconic acid + ATP <=> 2-Deoxy-5-keto-D-gluconic acid 6-phosphate + ADP (R05661, EC 2.7.1.92). Catalysed by 5-dehydro-2-deoxygluconokinase: RTCIAT899_CH05715.
  Pyridoxine <=> Pyridoxal. Pyridoxine + NADP+ <=> Pyridoxal + NADPH + H+ (R01708, EC 1.1.1.65). Catalysed by pyridoxine 4-dehydrogenase: RTCIAT899_CH02665, RTCIAT899_CH03790.
  Pyridoxamine <=> Pyridoxal. Pyridoxamine + H2O + Oxygen <=> Pyridoxal + Ammonia + Hydrogen peroxide (R01710, EC 1.4.3.5). Catalysed by pyridoxamine 5'-phosphate oxidase: pdxH (RTCIAT899_CH04510).
  Pyridoxine <=> Pyridoxal. Pyridoxine + Oxygen <=> Pyridoxal + Hydrogen peroxide (R01711, EC 1.4.3.5). Catalysed by pyridoxamine 5'-phosphate oxidase: pdxH.
  L-Homoserine <=> O-Phospho-L-homoserine. ATP + L-Homoserine <=> ADP + O-Phospho-L-homoserine (R01771, EC 2.7.1.39). Catalysed by homoserine kinase type II: thrB (RTCIAT899_CH04600).
  O-Phospho-L-homoserine <=> L-Threonine. O-Phospho-L-homoserine + H2O <=> L-Threonine + Orthophosphate (R01466, EC 4.2.3.1). Catalysed by threonine synthase: thrC (RTCIAT899_CH04710), RTCIAT899_PC00570.
  L-Threonine <=> Glycine. L-Threonine <=> Glycine + Acetaldehyde (R00751, EC 4.1.2.48). Catalysed by threonine aldolase: RTCIAT899_CH15165.
  L-Homoserine <=> L-Aspartate 4-semialdehyde. L-Homoserine + NAD+ <=> L-Aspartate 4-semialdehyde + NADH + H+ (R01773, EC 1.1.1.3). Catalysed by homoserine dehydrogenase: metM (RTCIAT899_CH08075).
  L-Homoserine <=> L-Aspartate 4-semialdehyde. L-Homoserine + NADP+ <=> L-Aspartate 4-semialdehyde + NADPH + H+ (R01775, EC 1.1.1.3). Catalysed by homoserine dehydrogenase: metM.
  L-Homoserine <=> O-Succinyl-L-homoserine. Succinyl-CoA + L-Homoserine <=> CoA + O-Succinyl-L-homoserine (R01777, EC 2.3.1.46). Catalysed by homoserine O-succinyltransferase/O-acetyltransferase: metA (RTCIAT899_CH17875).
  L-Rhamnose <=> L-Rhamnulose (R02437, EC 5.3.1.14). Catalysed by L-rhamnose isomerase / sugar isomerase: rhaI (RTCIAT899_PC02900).
  L-Rhamnonate <=> 2-Dehydro-3-deoxy-L-rhamnonate. L-Rhamnonate <=> 2-Dehydro-3-deoxy-L-rhamnonate + H2O (R03774, EC 4.2.1.90). Catalysed by L-rhamnonate dehydratase: RTCIAT899_CH16700.
  epsilon-Caprolactone <=> 6-Hydroxyhexanoic acid. epsilon-Caprolactone + H2O <=> 6-Hydroxyhexanoic acid (R03751, EC 3.1.1.17). Catalysed by gluconolactonase: RTCIAT899_CH03145, RTCIAT899_PC05420, RTCIAT899_PC05735.
  4-Hydroxyphenylacetate <=> 3,4-Dihydroxyphenylacetate. 4-Hydroxyphenylacetate + Oxygen + NADH + H+ <=> 3,4-Dihydroxyphenylacetate + NAD+ + H2O (R02698, EC 1.14.14.9). Catalysed by 4-hydroxyphenylacetate 3-monooxygenase: RTCIAT899_PC03915.
  N-Succinyl-LL-2,6-diaminoheptanedioate <=> LL-2,6-Diaminoheptanedioate. N-Succinyl-LL-2,6-diaminoheptanedioate + H2O <=> Succinate + LL-2,6-Diaminoheptanedioate (R02734, EC 3.5.1.18). Catalysed by succinyl-diaminopimelate desuccinylase: dapE (RTCIAT899_CH02515).
  LL-2,6-Diaminoheptanedioate <=> meso-2,6-Diaminoheptanedioate (R02735, EC 5.1.1.7). Catalysed by diaminopimelate epimerase: dapF (RTCIAT899_CH17140).
  meso-2,6-Diaminoheptanedioate <=> L-Lysine. meso-2,6-Diaminoheptanedioate <=> L-Lysine + CO2 (R00451, EC 4.1.1.20). Catalysed by diaminopimelate decarboxylase: lysA (RTCIAT899_CH16365), RTCIAT899_PC01140, RTCIAT899_PC05635.
  2-Carboxy-2,5-dihydro-5-oxofuran-2-acetate <=> 3-Carboxy-cis,cis-muconate (R03307, EC 5.5.1.2). Catalysed by 3-carboxy-cis,cis-muconate cycloisomerase: pcaB (RTCIAT899_PC07365).
  2-Carboxy-2,5-dihydro-5-oxofuran-2-acetate <=> 2-Oxo-2,3-dihydrofuran-5-acetate. 2-Carboxy-2,5-dihydro-5-oxofuran-2-acetate <=> 2-Oxo-2,3-dihydrofuran-5-acetate + CO2 (R03470, EC 4.1.1.44). Catalysed by 4-carboxymuconolactone decarboxylase: RTCIAT899_PA00640, RTCIAT899_PA00790, RTCIAT899_PB01865, pcaC (RTCIAT899_PC07380).
  3-Hydroxy-3-(4-methylpent-3-en-1-yl)glutaryl-CoA <=> 7-Methyl-3-oxo-6-octenoyl-CoA. 3-Hydroxy-3-(4-methylpent-3-en-1-yl)glutaryl-CoA <=> 7-Methyl-3-oxo-6-octenoyl-CoA + Acetate (R08090, EC 4.1.3.4). Catalysed by hydroxymethylglutaryl-CoA lyase: RTCIAT899_CH05060.
  (2E)-5-Methylhexa-2,4-dienoyl-CoA <=> 3-Hydroxy-5-methylhex-4-enoyl-CoA. (2E)-5-Methylhexa-2,4-dienoyl-CoA + H2O <=> 3-Hydroxy-5-methylhex-4-enoyl-CoA (R08093, EC 4.2.1.17). Catalysed by enoyl-CoA hydratase: RTCIAT899_CH02205; 3-hydroxyacyl-CoA dehydrogenase / enoyl-CoA hydratase / 3-hydroxybutyryl-CoA epimerase: RTCIAT899_CH03060.
  3-Hydroxy-5-methylhex-4-enoyl-CoA <=> 5-Methyl-3-oxo-4-hexenoyl-CoA. 3-Hydroxy-5-methylhex-4-enoyl-CoA + NAD+ <=> 5-Methyl-3-oxo-4-hexenoyl-CoA + NADH + H+ (R08094, EC 1.1.1.35). Catalysed by 3-hydroxyacyl-CoA dehydrogenase / enoyl-CoA hydratase / 3-hydroxybutyryl-CoA epimerase: RTCIAT899_CH03060.
  (S)-4-Hydroxymandelate <=> 4-Hydroxyphenylglyoxylate. (S)-4-Hydroxymandelate + Acceptor <=> 4-Hydroxyphenylglyoxylate + Reduced acceptor (R04160, EC 1.1.99.31). Catalysed by (S)-mandelate dehydrogenase: RTCIAT899_PC05950.
  O-Phospho-L-serine <=> 3-Phosphonooxypyruvate. O-Phospho-L-serine + 2-Oxoglutarate <=> 3-Phosphonooxypyruvate + L-Glutamate (R04173, EC 2.6.1.52). Catalysed by phosphoserine aminotransferase: RTCIAT899_CH14550.
  2,3,4,5-Tetrahydrodipicolinate <=> (2S,4S)-4-Hydroxy-2,3,4,5-tetrahydrodipicolinate. 2,3,4,5-Tetrahydrodipicolinate + NAD+ + H2O <=> (2S,4S)-4-Hydroxy-2,3,4,5-tetrahydrodipicolinate + NADH + H+ (R04198, EC 1.17.1.8). Catalysed by 4-hydroxy-tetrahydrodipicolinate reductase: dapB (RTCIAT899_CH01080).
  2,3,4,5-Tetrahydrodipicolinate <=> (2S,4S)-4-Hydroxy-2,3,4,5-tetrahydrodipicolinate. 2,3,4,5-Tetrahydrodipicolinate + NADP+ + H2O <=> (2S,4S)-4-Hydroxy-2,3,4,5-tetrahydrodipicolinate + NADPH + H+ (R04199, EC 1.17.1.8). Catalysed by 4-hydroxy-tetrahydrodipicolinate reductase: dapB.
  Protoanemonin <=> cis-Acetylacrylate. Protoanemonin + H2O <=> cis-Acetylacrylate (R05510, EC 3.1.1.45). Catalysed by carboxymethylenebutenolidase: RTCIAT899_CH03760.
  2,3,4,5-Tetrahydrodipicolinate <=> N-Succinyl-2-L-amino-6-oxoheptanedioate. Succinyl-CoA + 2,3,4,5-Tetrahydrodipicolinate + H2O <=> CoA + N-Succinyl-2-L-amino-6-oxoheptanedioate (R04365, EC 2.3.1.117). Catalysed by 2,3,4,5-tetrahydropyridine-2,6-dicarboxylate N-succinyltransferase: dapD (RTCIAT899_CH02520).
  N-Succinyl-LL-2,6-diaminoheptanedioate <=> N-Succinyl-2-L-amino-6-oxoheptanedioate. N-Succinyl-LL-2,6-diaminoheptanedioate + 2-Oxoglutarate <=> N-Succinyl-2-L-amino-6-oxoheptanedioate + L-Glutamate (R04475, EC 2.6.1.17). Catalysed by acetylornithine/N-succinyldiaminopimelate aminotransferase: RTCIAT899_CH02880.
  cis-4-Carboxymethylenebut-2-en-4-olide <=> 2-Maleylacetate. cis-4-Carboxymethylenebut-2-en-4-olide + H2O <=> 2-Maleylacetate (R03893, EC 3.1.1.45). Catalysed by carboxymethylenebutenolidase: RTCIAT899_CH03760.
  3-Sulfocatechol <=> 2-Hydroxymuconate. 3-Sulfocatechol + Oxygen + H2O <=> 2-Hydroxymuconate + Sulfite (R07795, EC 1.13.11.2). Catalysed by catechol 2,3-dioxygenase: RTCIAT899_CH05315.
  1,2-Dichloroethane <=> 2-Chloroethanol. 1,2-Dichloroethane + H2O <=> 2-Chloroethanol + Hydrochloric acid (R05284, EC 3.8.1.5). Catalysed by haloalkane dehalogenase: RTCIAT899_CH16065.
  Chloroacetaldehyde <=> Chloroacetic acid. Chloroacetaldehyde + NAD+ + H2O <=> Chloroacetic acid + NADH + H+ (R05286, EC 1.2.1.3). Catalysed by aldehyde dehydrogenase (NAD+): RTCIAT899_PC00075, RTCIAT899_PC01250, RTCIAT899_PC06200, RTCIAT899_PC08335.
  Chloroacetic acid <=> Glycolate. Chloroacetic acid + H2O <=> Glycolate + Hydrochloric acid (R05287, EC 3.8.1.2, 3.8.1.3). Catalysed by 2-haloacid dehalogenase: dehII (RTCIAT899_PC08355); haloacetate dehalogenase: RTCIAT899_PC06330.
  trans-1,3-Dichloropropene <=> trans-3-Chloro-2-propene-1-ol. trans-1,3-Dichloropropene + H2O <=> trans-3-Chloro-2-propene-1-ol + Hydrochloric acid (R05367, EC 3.8.1.5). Catalysed by haloalkane dehalogenase: RTCIAT899_CH16065.
  trans-3-Chloro-2-propene-1-ol <=> trans-3-Chloroallyl aldehyde. trans-3-Chloro-2-propene-1-ol + NAD+ <=> trans-3-Chloroallyl aldehyde + NADH + H+ (R05233, EC 1.1.1.1). Catalysed by alcohol dehydrogenase: RTCIAT899_CH05160, RTCIAT899_PB00810; S-(hydroxymethyl)glutathione dehydrogenase / alcohol dehydrogenase: RTCIAT899_CH09520, RTCIAT899_PC05295; alcohol dehydrogenase, propanol-preferring: RTCIAT899_CH05160, RTCIAT899_PC08675.
  trans-3-Chloroallyl aldehyde <=> trans-3-Chloroacrylic acid. trans-3-Chloroallyl aldehyde + H2O <=> trans-3-Chloroacrylic acid + 2 H+ (R05237, EC 1.2.1.3). Catalysed by aldehyde dehydrogenase (NAD+): RTCIAT899_PC00075, RTCIAT899_PC01250, RTCIAT899_PC06200, RTCIAT899_PC08335.
  cis-1,3-Dichloropropene <=> cis-3-Chloro-2-propene-1-ol. cis-1,3-Dichloropropene + H2O <=> cis-3-Chloro-2-propene-1-ol + Hydrochloric acid (R05368, EC 3.8.1.5). Catalysed by haloalkane dehalogenase: RTCIAT899_CH16065.
  cis-3-Chloro-2-propene-1-ol <=> cis-3-Chloroallyl aldehyde. cis-3-Chloro-2-propene-1-ol + NAD+ <=> cis-3-Chloroallyl aldehyde + NADH + H+ (R05234, EC 1.1.1.1). Catalysed by alcohol dehydrogenase: RTCIAT899_CH05160, RTCIAT899_PB00810; S-(hydroxymethyl)glutathione dehydrogenase / alcohol dehydrogenase: RTCIAT899_CH09520, RTCIAT899_PC05295; alcohol dehydrogenase, propanol-preferring: RTCIAT899_CH05160, RTCIAT899_PC08675.
  cis-3-Chloroallyl aldehyde <=> cis-3-Chloroacrylic acid. cis-3-Chloroallyl aldehyde + H2O <=> cis-3-Chloroacrylic acid + 2 H+ (R05238, EC 1.2.1.3). Catalysed by aldehyde dehydrogenase (NAD+): RTCIAT899_PC00075, RTCIAT899_PC01250, RTCIAT899_PC06200, RTCIAT899_PC08335.
  1,3,4,6-Tetrachloro-1,4-cyclohexadiene <=> 2,4,5-Trichloro-2,5-cyclohexadiene-1-ol. 1,3,4,6-Tetrachloro-1,4-cyclohexadiene + H2O <=> 2,4,5-Trichloro-2,5-cyclohexadiene-1-ol + Hydrochloric acid (R05369, EC 3.8.1.5). Catalysed by haloalkane dehalogenase: RTCIAT899_CH16065.
  2,4,5-Trichloro-2,5-cyclohexadiene-1-ol <=> 2,5-Dichloro-2,5-cyclohexadiene-1,4-diol. 2,4,5-Trichloro-2,5-cyclohexadiene-1-ol + H2O <=> 2,5-Dichloro-2,5-cyclohexadiene-1,4-diol + Hydrochloric acid (R05370, EC 3.8.1.5). Catalysed by haloalkane dehalogenase: RTCIAT899_CH16065.
  3-Vinylcatechol <=> 2-Hydroxy-6-oxoocta-2,4,7-trienoate. 3-Vinylcatechol + Oxygen <=> 2-Hydroxy-6-oxoocta-2,4,7-trienoate (R05404, EC 1.13.11.2). Catalysed by catechol 2,3-dioxygenase: RTCIAT899_CH05315.
  Phenylpropanoate <=> cis-3-(Carboxy-ethyl)-3,5-cyclo-hexadiene-1,2-diol. Phenylpropanoate + Oxygen + NADH + H+ <=> cis-3-(Carboxy-ethyl)-3,5-cyclo-hexadiene-1,2-diol + NAD+ (R06782, EC 1.14.12.19). Catalysed by 3-phenylpropionate/trans-cinnamate dioxygenase ferredoxin reductase component: RTCIAT899_CH05730, RTCIAT899_PC05275, RTCIAT899_PC07065; 3-phenylpropionate/trans-cinnamate dioxygenase ferredoxin component: RTCIAT899_PC05280, RTCIAT899_PC07060.
  4-Chlorocatechol <=> 3-Chloro-cis,cis-muconate. 4-Chlorocatechol + Oxygen <=> 3-Chloro-cis,cis-muconate (R04258, EC 1.13.11.1). Catalysed by catechol 1,2-dioxygenase: RTCIAT899_PC07960.
  4-Chlorocatechol <=> 5-Chloro-2-hydroxymuconic semialdehyde. 4-Chlorocatechol + Oxygen <=> 5-Chloro-2-hydroxymuconic semialdehyde (R05406, EC 1.13.11.2). Catalysed by catechol 2,3-dioxygenase: RTCIAT899_CH05315.
  cis-2-Chloro-4-carboxymethylenebut-2-en-1,4-olide <=> 2-Chloromaleylacetate. cis-2-Chloro-4-carboxymethylenebut-2-en-1,4-olide + H2O <=> 2-Chloromaleylacetate (R05511, EC 3.1.1.45). Catalysed by carboxymethylenebutenolidase: RTCIAT899_CH03760.
  trans-4-Carboxymethylenebut-2-en-4-olide <=> 2-Maleylacetate. trans-4-Carboxymethylenebut-2-en-4-olide + H2O <=> 2-Maleylacetate (R06838, EC 3.1.1.45). Catalysed by carboxymethylenebutenolidase: RTCIAT899_CH03760.
  Hydroxyatrazine <=> N-Isopropylammelide. Hydroxyatrazine + H2O <=> N-Isopropylammelide + Ethylamine (R05559, EC 3.5.4.43). Catalysed by hydroxydechloroatrazine ethylaminohydrolase: RTCIAT899_PC01345.
  Cyanuric acid <=> 1-Carboxybiuret. Cyanuric acid + H2O <=> 1-Carboxybiuret (R12332, EC 3.5.2.15). Catalysed by cyanuric acid amidohydrolase: RTCIAT899_PC08525.
  Urea-1-carboxylate <=> CO2. Urea-1-carboxylate + H2O <=> 2 CO2 + 2 Ammonia (R00005, EC 3.5.1.54). Catalysed by allophanate hydrolase: RTCIAT899_PC07775, RTCIAT899_PC08545.
  Biuret <=> Urea-1-carboxylate. Biuret + H2O <=> Urea-1-carboxylate + Ammonia (R05563, EC 3.5.1.84). Catalysed by biuret amidohydrolase: RTCIAT899_PC08520, RTCIAT899_PC08535.
  2-Chloro-4-hydroxy-6-amino-1,3,5-triazine <=> Ammelide. 2-Chloro-4-hydroxy-6-amino-1,3,5-triazine + H2O <=> Ammelide + Hydrochloric acid (R06966, EC 3.5.4.43). Catalysed by hydroxydechloroatrazine ethylaminohydrolase: RTCIAT899_PC01345.
  D-Mannonate <=> 2-Dehydro-3-deoxy-D-gluconate. D-Mannonate <=> 2-Dehydro-3-deoxy-D-gluconate + H2O (R05606, EC 4.2.1.8). Catalysed by mannonate dehydratase: uxuA (RTCIAT899_PC06640), RTCIAT899_PC08865.
  Trimethylamine N-oxide <=> Trimethylamine. Trimethylamine + NADPH + H+ + Oxygen <=> Trimethylamine N-oxide + NADP+ + H2O (R05623, EC 1.14.13.148). Catalysed by trimethylamine monooxygenase: RTCIAT899_PC09260.
  N-Cyclohexylformamide <=> Cyclohexyl isocyanide. N-Cyclohexylformamide <=> Cyclohexyl isocyanide + H2O (R05771, EC 4.2.1.103). Catalysed by cyclohexyl-isocyanide hydratase: RTCIAT899_PC03145.
  2,5-Dichloro-carboxymethylenebut-2-en-4-olide <=> 2,5-Dichloro-4-oxohex-2-enedioate. 2,5-Dichloro-carboxymethylenebut-2-en-4-olide + H2O <=> 2,5-Dichloro-4-oxohex-2-enedioate (R06835, EC 3.1.1.45). Catalysed by carboxymethylenebutenolidase: RTCIAT899_CH03760.
  4'-Hydroxyacetophenone <=> 4-Hydroxyphenyl acetate. 4'-Hydroxyacetophenone + NADPH + H+ + Oxygen <=> 4-Hydroxyphenyl acetate + NADP+ + H2O (R06892, EC 1.14.13.84). Catalysed by 4-hydroxyacetophenone monooxygenase: RTCIAT899_PB00970.
  1-Hydroxymethylnaphthalene <=> 1-Naphthaldehyde. 1-Hydroxymethylnaphthalene + NAD+ <=> 1-Naphthaldehyde + NADH + H+ (R06917, EC 1.1.1.1). Catalysed by alcohol dehydrogenase: RTCIAT899_CH05160, RTCIAT899_PB00810; S-(hydroxymethyl)glutathione dehydrogenase / alcohol dehydrogenase: RTCIAT899_CH09520, RTCIAT899_PC05295; alcohol dehydrogenase, propanol-preferring: RTCIAT899_CH05160, RTCIAT899_PC08675.
  (2-Naphthyl)methanol <=> 2-Naphthaldehyde. (2-Naphthyl)methanol + NAD+ <=> 2-Naphthaldehyde + NADH + H+ (R06927, EC 1.1.1.1). Catalysed by alcohol dehydrogenase: RTCIAT899_CH05160, RTCIAT899_PB00810; S-(hydroxymethyl)glutathione dehydrogenase / alcohol dehydrogenase: RTCIAT899_CH09520, RTCIAT899_PC05295; alcohol dehydrogenase, propanol-preferring: RTCIAT899_CH05160, RTCIAT899_PC08675.
  Phenylacetonitrile <=> 2-Phenylacetamide. Phenylacetonitrile + H2O <=> 2-Phenylacetamide (R07854, EC 4.2.1.84). Catalysed by nitrile hydratase subunit alpha: nthA; nitrile hydratase subunit beta: nthB.
  2-Phenylacetamide <=> Phenylacetic acid. 2-Phenylacetamide + H2O <=> Phenylacetic acid + Ammonia (R02540, EC 3.5.1.4). Catalysed by amidase: RTCIAT899_PC01260, RTCIAT899_PC03135, RTCIAT899_PC03600.
  (S)-Mandelate <=> alpha-Oxo-benzeneacetic acid. (S)-Mandelate + FMN <=> alpha-Oxo-benzeneacetic acid + Reduced FMN (R07664, EC 1.1.99.31). Catalysed by (S)-mandelate dehydrogenase: RTCIAT899_PC05950.
  beta-1,2,3,4,5,6-Hexachlorocyclohexane <=> beta-2,3,4,5,6-Pentachlorocyclohexanol. beta-1,2,3,4,5,6-Hexachlorocyclohexane + H2O <=> beta-2,3,4,5,6-Pentachlorocyclohexanol + Hydrochloric acid (R07669, EC 3.8.1.5). Catalysed by haloalkane dehalogenase: RTCIAT899_CH16065.
  beta-2,3,4,5,6-Pentachlorocyclohexanol <=> beta-2,3,5,6-Tetrachloro-1,4-cyclohexanediol. beta-2,3,4,5,6-Pentachlorocyclohexanol + H2O <=> beta-2,3,5,6-Tetrachloro-1,4-cyclohexanediol + Hydrochloric acid (R07670, EC 3.8.1.5). Catalysed by haloalkane dehalogenase: RTCIAT899_CH16065.
  Bromoxynil <=> 3,5-Dibromo-4-hydroxybenzamide. Bromoxynil + H2O <=> 3,5-Dibromo-4-hydroxybenzamide (R07780, EC 4.2.1.84). Catalysed by nitrile hydratase subunit alpha: nthA; nitrile hydratase subunit beta: nthB.
  Benzonitrile <=> Benzamide. Benzonitrile + H2O <=> Benzamide (R05596, EC 4.2.1.84). Catalysed by nitrile hydratase subunit alpha: nthA; nitrile hydratase subunit beta: nthB.
  Benzamide <=> Benzoate. Benzamide + H2O <=> Benzoate + Ammonia (R05590, EC 3.5.1.4). Catalysed by amidase: RTCIAT899_PC01260, RTCIAT899_PC03135, RTCIAT899_PC03600.
  Trinitrotoluene <=> 4-Hydroxylamino-2,6-dinitrotoluene. Trinitrotoluene + 2 NADPH + 2 H+ <=> 4-Hydroxylamino-2,6-dinitrotoluene + 2 NADP+ + H2O (R08014, EC 1.-.-.-). Catalysed by N-ethylmaleimide reductase: RTCIAT899_CH01170, RTCIAT899_CH12540, RTCIAT899_PA00250.
  2,4-Diamino-6-nitrotoluene <=> 2,4-Diamino-6-hydroxylaminotoluene (R08034, EC 1.12.99.6). Catalysed by hydrogenase large subunit: hupL (RTCIAT899_PB00960); hydrogenase small subunit: hupS (RTCIAT899_PB00965); uptake hydrogenase large subunit: hupK (RTCIAT899_PB00930).
  Trinitrotoluene <=> 4-Hydroxylamino-2,6-dinitrotoluene. Trinitrotoluene + 2 NADH + 2 H+ <=> 4-Hydroxylamino-2,6-dinitrotoluene + 2 NAD+ + H2O (R08017, EC 1.-.-.-). Catalysed by N-ethylmaleimide reductase: RTCIAT899_CH01170, RTCIAT899_CH12540, RTCIAT899_PA00250.
  Trinitrotoluene <=> 2-Hydroxylamino-4,6-dinitrotoluene. Trinitrotoluene + 2 NADH + 2 H+ <=> 2-Hydroxylamino-4,6-dinitrotoluene + 2 NAD+ + H2O (R08042, EC 1.-.-.-). Catalysed by N-ethylmaleimide reductase: RTCIAT899_CH01170, RTCIAT899_CH12540, RTCIAT899_PA00250.
  3-Fluorocatechol <=> 2-Fluoro-cis,cis-muconate. 3-Fluorocatechol + Oxygen <=> 2-Fluoro-cis,cis-muconate (R08114, EC 1.13.11.1). Catalysed by catechol 1,2-dioxygenase: RTCIAT899_PC07960.
  5-Fluoromuconolactone <=> 2-Maleylacetate. 5-Fluoromuconolactone + H2O <=> 2-Maleylacetate + Hydrofluoric acid (R08120, EC 3.1.1.45). Catalysed by carboxymethylenebutenolidase: RTCIAT899_CH03760.
  4-Fluorocatechol <=> 3-Fluoro-cis,cis-muconate. 4-Fluorocatechol + Oxygen <=> 3-Fluoro-cis,cis-muconate (R08115, EC 1.13.11.1). Catalysed by catechol 1,2-dioxygenase: RTCIAT899_PC07960.
  4-Fluoromuconolactone <=> 2-Maleylacetate. 4-Fluoromuconolactone + H2O <=> 2-Maleylacetate + Hydrofluoric acid (R08121, EC 3.1.1.45). Catalysed by carboxymethylenebutenolidase: RTCIAT899_CH03760.
  L-Fucose <=> L-Fucono-1,5-lactone. L-Fucose + NAD+ <=> L-Fucono-1,5-lactone + NADH + H+ (R08926, EC 1.1.1.122). Catalysed by D-threo-aldose 1-dehydrogenase: RTCIAT899_PC07180.
  L-Fuconate <=> 2-Dehydro-3-deoxy-L-fuconate. L-Fuconate <=> 2-Dehydro-3-deoxy-L-fuconate + H2O (R03688, EC 4.2.1.68). Catalysed by L-fuconate dehydratase: RTCIAT899_CH14360.
  2-Dehydro-3-deoxy-L-fuconate <=> 2,4-Diketo-3-deoxy-L-fuconate. 2-Dehydro-3-deoxy-L-fuconate + NAD+ <=> 2,4-Diketo-3-deoxy-L-fuconate + NADH + H+ (R10690, EC 1.1.1.434). Catalysed by 2-dehydro-3-deoxy-L-fuconate 4-dehydrogenase: RTCIAT899_CH15690.
  Tetrachlorocatechol <=> Tetrachloro-cis,cis-muconate. Tetrachlorocatechol + Oxygen <=> Tetrachloro-cis,cis-muconate (R09134, EC 1.13.11.1). Catalysed by catechol 1,2-dioxygenase: RTCIAT899_PC07960.
  2,3,5-Trichlorodienelactone <=> 2,3,5-Trichloromaleylacetate. 2,3,5-Trichlorodienelactone + H2O <=> 2,3,5-Trichloromaleylacetate (R09136, EC 3.1.1.45). Catalysed by carboxymethylenebutenolidase: RTCIAT899_CH03760.
  3-Chloro-2-methyldienelactone <=> 3-Chloro-2-methylmaleylacetate. 3-Chloro-2-methyldienelactone + H2O <=> 3-Chloro-2-methylmaleylacetate (R09220, EC 3.1.1.45). Catalysed by carboxymethylenebutenolidase: RTCIAT899_CH03760.
  2-Chloro-5-methyl-cis-dienelactone <=> 2-Chloro-5-methylmaleylacetate. 2-Chloro-5-methyl-cis-dienelactone + H2O <=> 2-Chloro-5-methylmaleylacetate (R09222, EC 3.1.1.45). Catalysed by carboxymethylenebutenolidase: RTCIAT899_CH03760.
  Ethanol <=> Acetaldehyde. Ethanol + Ubiquinone <=> Acetaldehyde + Ubiquinol (R09479, EC 1.1.5.5). Catalysed by alcohol dehydrogenase (quinone), cytochrome c subunit: RTCIAT899_PC07565.
  1D-chiro-Inositol <=> 1-Keto-D-chiro-inositol. 1D-chiro-Inositol + NAD+ <=> 1-Keto-D-chiro-inositol + NADH + H+ (R09951, EC 1.1.1.369). Catalysed by myo-inositol 2-dehydrogenase / D-chiro-inositol 1-dehydrogenase: RTCIAT899_CH13400.
  1-Keto-D-chiro-inositol <=> 2,4,6/3,5-Pentahydroxycyclohexanone (R09952, EC 5.3.99.11). Catalysed by 2-keto-myo-inositol isomerase: RTCIAT899_PC07030.
  Methanesulfonic acid <=> Sulfite. Methanesulfonic acid + Reduced FMN + Oxygen <=> FMN + Sulfite + H2O + Formaldehyde (R10206, EC 1.14.14.34, 1.14.14.5). Catalysed by FMN reductase: RTCIAT899_PA00750, RTCIAT899_PB00210, RTCIAT899_PB02705, msuE (RTCIAT899_PC03205); alkanesulfonate monooxygenase: ssuD (RTCIAT899_CH10325), RTCIAT899_PB00295, RTCIAT899_PC04510, RTCIAT899_PC09400.
  Oxamate <=> Ammonia + Oxalate. Oxamate + H2O <=> Oxalate + Ammonia (R11617, EC 3.5.1.126). Catalysed by oxamate amidohydrolase: ggt3 (RTCIAT899_PC01410).
  Guanidine <=> Carboxyguanidine. ATP + Guanidine + HCO3- <=> ADP + Orthophosphate + Carboxyguanidine (R13626, EC 6.3.4.26). Catalysed by urea/guanidine carboxylase: uca (RTCIAT899_PC07770).

Other genes on the map
  RTCIAT899_CH02680: fucose dissimilation pathway protein [K02431; EC 5.1.3.29]
  RTCIAT899_CH15785: RbsD/FucU family protein [K02431; EC 5.1.3.29]
  RTCIAT899_CH10015: 2Fe-2S ferredoxin [K04755]
  RTCIAT899_PC02805: 2Fe-2S ferredoxin [K04755]
  RTCIAT899_PB00215: putative alkanesulfonate monooxygenase [K17228; EC 1.14.14.35]
  RTCIAT899_PC06565: putative monooxygenase [K17228; EC 1.14.14.35]

Modules complete in this genome
  Pentose phosphate pathway (Pentose phosphate cycle) (M00004)
  Pentose phosphate pathway, oxidative phase, glucose-6P => ribulose-5P (M00006)
  Pentose phosphate pathway, non-oxidative phase, fructose-6P => ribose-5P (M00007)
  Entner-Doudoroff pathway, glucose-6P => glyceraldehyde-3P + pyruvate (M00008)
  Assimilatory nitrate reduction, nitrate => ammonia (M00531)
  Nicotinate degradation, nicotinate => fumarate (M00622)
  CAM (Crassulacean acid metabolism), light (M00169)
  Nitrogen fixation, nitrogen => ammonia (M00175)
  Ectoine degradation, ectoine => aspartate (M00919)
